One subsystem of Path2Models BMID000000140818, a genome-scale metabolic model of Bacillus cereus (strain Q1): 48 reactions and 107 genes.
The model assigns no subsystems; reactions are grouped by the KEGG pathway of their KEGG reaction, so a group may be only a fragment of its pathway. Arrows are two-way because the pipeline did not curate directions.

reaction | equation | compartment | EC | gene rule | PMID
D-fructose-1,6-bisphosphate D-glyceraldehyde-3-phosphate-lyase (glycerone-phosphate-forming) | D-fructofuranose 1,6-bisphosphate(4-) ⇌ D-glyceraldehyde 3-phosphate + glycerone phosphate | intracellular | 4.1.2.13 | BCQ_5176 or MetaCyc_GJ7M_2790_MONOMER or MetaCyc_GJ7M_5163_MONOMER | -
D-glyceraldehyde-3-phosphate:NAD+ oxidoreductase (phosphorylating) | H(+) + NADH(2-) + 3-phosphonato-D-glyceroyl phosphate(4-) ⇌ D-glyceraldehyde 3-phosphate + NAD(+) + phosphate | intracellular | 1.2.1.12, 1.2.1.13, 1.2.1.59 | BCQ_4386 or BCQ_4944 | -
D-glyceraldehyde-3-phosphate aldose-ketose-isomerase | glycerone phosphate ⇌ D-glyceraldehyde 3-phosphate | intracellular | 5.3.1.1 | BCQ_4942 or MetaCyc_GJ7M_4929_MONOMER | -
D-glyceraldehyde 3-phosphate:NADP+ oxidoreductase | H2O + NADP(+) + D-glyceraldehyde 3-phosphate ⇌ 2 H(+) + 3-phospho-D-glycerate + NADPH | intracellular | 1.2.1.9 | BCQ_0934 or MetaCyc_GJ7M_921_MONOMER or MetaCyc_GJ7M_4374_MONOMER or MetaCyc_GJ7M_4931_MONOMER | -
2-Phospho-D-glycerate 2,3-phosphomutase | 3-phospho-D-glycerate ⇌ 2-phospho-D-glycerate | intracellular | 5.4.2.1, 5.4.2.4 | BCQ_1764 or BCQ_2029 or BCQ_2058 or BCQ_2406 or BCQ_3290 or BCQ_4788 or BCQ_4941 or MetaCyc_GJ7M_2045_MONOMER or MetaCyc_GJ7M_2393_MONOMER or MetaCyc_GJ7M_3277_MONOMER or MetaCyc_GJ7M_3710_MONOMER or MetaCyc_GJ7M_4125_MONOMER or MetaCyc_GJ7M_4775_MONOMER or MetaCyc_GJ7M_4928_MONOMER | -
2-phospho-D-glycerate hydro-lyase (phosphoenolpyruvate-forming) | H2O + phosphoenolpyruvate ⇌ 2-phospho-D-glycerate | intracellular | 4.2.1.11 | BCQ_4940 or MetaCyc_GJ7M_4927_MONOMER | -
ATP:3-phospho-D-glycerate 1-phosphotransferase | 3-phosphonato-D-glyceroyl phosphate(4-) + ADP ⇌ 3-phospho-D-glycerate + ATP | intracellular | 2.7.2.3 | BCQ_4943 or MetaCyc_GJ7M_4930_MONOMER | -
D-glyceraldehyde-3-phosphate:ferredoxin oxidoreductase | 2 H(+) + 3-phospho-D-glycerate + 2 reduced ferredoxin ⇌ 2 oxidized ferredoxin + H2O + D-glyceraldehyde 3-phosphate | intracellular | 1.2.7.5, 1.2.7.6 | BCQ_0934 | -
D-glyceraldehyde-3-phosphate:NADP+ oxidoreductase (phosphorylating) | H(+) + 3-phosphonato-D-glyceroyl phosphate(4-) + NADPH ⇌ NADP(+) + D-glyceraldehyde 3-phosphate + phosphate | intracellular | 1.2.1.13, 1.2.1.59 | BCQ_4386 or BCQ_4944 or MetaCyc_GJ7M_4374_MONOMER or MetaCyc_GJ7M_4931_MONOMER | -
Acetaldehyde:NADP+ oxidoreductase | H2O + NADP(+) + acetaldehyde ⇌ 2 H(+) + acetate + NADPH | intracellular | 1.2.1.3, 1.2.1.4, 1.2.1.5 | BCQ_1358 or BCQ_2670 or BCQ_3348 | -
Acetaldehyde:NAD+ oxidoreductase | H2O + acetaldehyde + NAD(+) ⇌ 2 H(+) + NADH(2-) + acetate | intracellular | 1.17.1.4, 1.2.1.18, 1.2.1.19, 1.2.1.21, 1.2.1.22, 1.2.1.24, 1.2.1.28, 1.2.1.3, 1.2.1.31, 1.2.1.32, 1.2.1.36, 1.2.1.39, 1.2.1.41, 1.2.1.46, 1.2.1.47, 1.2.1.48, 1.2.1.5, 1.2.1.69, 1.2.1.8, 1.5.1.12 | BCQ_1358 or BCQ_2670 or BCQ_3348 or MetaCyc_GJ7M_1345_MONOMER or MetaCyc_GJ7M_2657_MONOMER or MetaCyc_GJ7M_3335_MONOMER | -
Acetate:CoA ligase (AMP-forming) | diphosphate(3-) + AMP + acetyl-CoA(4-) ⇌ CoA + acetate + ATP | intracellular | 6.2.1.1 | BCQ_2431 or BCQ_4461 or BCQ_4478 or MetaCyc_GJ7M_2418_MONOMER or MetaCyc_GJ7M_4449_MONOMER or MetaCyc_GJ7M_4466_MONOMER | -
Acetate:CoA ligase (ADP-forming) | CoA + acetate + ATP ⇌ acetyl-CoA(4-) + ADP + phosphate | intracellular | 6.2.1.13 | BCQ_2431 or BCQ_4461 or BCQ_4478 or MetaCyc_GJ7M_4466_MONOMER | -
acetyl-CoA:enzyme N6-(dihydrolipoyl)lysine S-acetyltransferase | dihydrolipoylprotein + acetyl-CoA(4-) ⇌ CoA + [Dihydrolipoyllysine-residue acetyltransferase] S-acetyldihydrolipoyllysine | intracellular | 2.3.1.12 | BCQ_2615 or BCQ_3759 or BCQ_2614 or BCQ_2616 or BCQ_2617 or BCQ_3758 or BCQ_3760 or BCQ_3761 or BCQ_3950 | -
R03270 | H(+) + [Dihydrolipoyllysine-residue acetyltransferase] S-acetyldihydrolipoyllysine + Thiamine diphosphate ⇌ 2-Hydroxyethyl-ThPP + Enzyme N6-(lipoyl)lysine | intracellular | 1.2.4.1 | BCQ_2616 or BCQ_2617 or BCQ_3760 or BCQ_3761 or BCQ_2614 or BCQ_2615 or BCQ_3758 or BCQ_3759 or BCQ_3950 | -
pyruvate:thiamin diphosphate acetaldehydetransferase (decarboxylating) | H(+) + H(+) + pyruvate + Thiamine diphosphate ⇌ CO(2) + 2-Hydroxyethyl-ThPP | intracellular | 1.2.4.1, 2.2.1.6, 4.1.1.1 | BCQ_2616 or BCQ_2617 or BCQ_3760 or BCQ_3761 or BCQ_0386 or BCQ_0956 or BCQ_1470 or BCQ_1471 or BCQ_1851 or BCQ_1852 or BCQ_2614 or BCQ_2615 or BCQ_3758 or BCQ_3759 or BCQ_3950 or MetaCyc_GJ7M_3748_MONOMER or MetaCyc_GJ7M_3749_MONOMER | -
ATP:oxaloacetate carboxy-lyase (transphosphorylating;phosphoenolpyruvate-forming) | CO(2) + ADP + phosphoenolpyruvate ⇌ ATP + oxaloacetate | intracellular | 4.1.1.49 | BCQ_4583 or MetaCyc_GJ7M_4571_MONOMER | -
GTP:oxaloacetate carboxy-lyase (adding GTP;phosphoenolpyruvate-forming) | H(+) + oxaloacetate + GTP ⇌ CO(2) + GDP(2-) + phosphoenolpyruvate | intracellular | 4.1.1.32 | BCQ_4583 or MetaCyc_GJ7M_4571_MONOMER | -
pyruvate:ferredoxin 2-oxidoreductase (CoA-acetylating) | H(+) + CO(2) + reduced ferredoxin + acetyl-CoA(4-) ⇌ CoA + oxidized ferredoxin + pyruvate | intracellular | 1.2.7.-, 1.2.7.1 | BCQ_0537 or BCQ_2614 or BCQ_2615 or BCQ_2616 or BCQ_2617 or BCQ_3758 or BCQ_3759 or BCQ_3760 or BCQ_3761 or BCQ_3950 or MetaCyc_GJ7M_3547_MONOMER | -
(S)-Lactate:NAD+ oxidoreductase | H(+) + NADH(2-) + pyruvate ⇌ (S)-lactate + NAD(+) | intracellular | 1.1.1.27 | BCQ_4689 or BCQ_4814 or MetaCyc_GJ7M_1901_MONOMER or MetaCyc_GJ7M_4677_MONOMER or MetaCyc_GJ7M_4801_MONOMER | -
ethanol:NAD+ oxidoreductase | H(+) + NADH(2-) + acetaldehyde ⇌ ethanol + NAD(+) | intracellular | 1.1.1.1, 1.1.1.6, 1.1.1.71, 1.1.1.78 | BCQ_2203 or BCQ_2464 or BCQ_2941 or BCQ_3303 or BCQ_4155 or BCQ_PI181 or MetaCyc_GJ7M_2190_MONOMER or MetaCyc_GJ7M_4143_MONOMER | -
Ethanol:NADP+ oxidoreductase | H(+) + NADPH + acetaldehyde ⇌ ethanol + NADP(+) | intracellular | 1.1.1.1, 1.1.1.184, 1.1.1.191, 1.1.1.2, 1.1.1.21, 1.1.1.215, 1.1.1.263, 1.1.1.265, 1.1.1.283, 1.1.1.71, 1.1.1.72, 1.1.1.79, 1.1.1.91 | BCQ_2203 or BCQ_2464 or BCQ_2941 or BCQ_3303 or BCQ_4155 or BCQ_PI181 | -
ethanol:cytochrome c oxidoreductase | 2 H(+) + 2 ferrocytochrome c + acetaldehyde ⇌ 2 ferricytochrome c + ethanol | intracellular | 1.1.2.8 | BCQ_2203 or BCQ_2464 or BCQ_2941 or BCQ_3303 or BCQ_4155 or BCQ_PI181 | -
ethanol:cytochrome c oxidoreductase | 2 H(+) + 2 a reduced cytochrome cL + acetaldehyde ⇌ ethanol + 2 Cytochrome cL | intracellular | 1.1.2.7 | BCQ_2203 or BCQ_2464 or BCQ_2941 or BCQ_3303 or BCQ_4155 or BCQ_PI181 | -
enzyme N6-(dihydrolipoyl)lysine:NAD+ oxidoreductase | H(+) + NADH(2-) + Enzyme N6-(lipoyl)lysine ⇌ dihydrolipoylprotein + NAD(+) | intracellular | 1.8.1.4 | BCQ_2614 or BCQ_3758 or BCQ_3950 or BCQ_1323 or BCQ_1324 or BCQ_3559 or BCQ_3560 or BCQ_3947 or BCQ_3948 or BCQ_3949 or BCQ_2615 or BCQ_2616 or BCQ_2617 or BCQ_3759 or BCQ_3760 or BCQ_3761 | -
ATP:pyruvate 2-O-phosphotransferase | pyruvate + ATP ⇌ H(+) + ADP + phosphoenolpyruvate | intracellular | 2.7.1.40 | BCQ_3137 or BCQ_4402 or BCQ_1584 or BCQ_2926 or MetaCyc_GJ7M_2631_MONOMER or MetaCyc_GJ7M_3124_MONOMER or MetaCyc_GJ7M_4390_MONOMER | -
ITP:oxaloacetate carboxy-lyase (adding ITP; phosphoenolpyruvate-forming) | H(+) + CO(2) + phosphoenolpyruvate + IDP ⇌ ITP(3-) + oxaloacetate | intracellular | 4.1.1.32, 4.1.1.49 | BCQ_4583 | -
ATP:D-fructose-6-phosphate 1-phosphotransferase | H(+) + D-fructofuranose 1,6-bisphosphate(4-) + ADP ⇌ ATP + beta-D-fructofuranose 6-phosphate(2-) | intracellular | 2.7.1.11 | BCQ_4403 or BCQ_4780 or BCQ_5173 or MetaCyc_GJ7M_4391_MONOMER | -
D-Fructose-1,6-bisphosphate 1-phosphohydrolase | H2O + D-fructofuranose 1,6-bisphosphate(4-) ⇌ beta-D-fructofuranose 6-phosphate(2-) + phosphate | intracellular | 3.1.3.11 | BCQ_4780 or BCQ_5173 or BCQ_4403 or MetaCyc_GJ7M_4767_MONOMER or MetaCyc_GJ7M_5160_MONOMER | -
alpha-D-Glucose 6-phosphate ketol-isomerase | beta-D-fructofuranose 6-phosphate(2-) ⇌ alpha-D-glucose 6-phosphate(2-) | intracellular | 5.3.1.9 | BCQ_4720 or MetaCyc_GJ7M_4707_MONOMER | -
Protein-N(pai)-phosphohistidine:sugar N(pai)-phosphotransferase | 2 H(+) + alpha-D-glucose 6-phosphate(2-) + Protein histidine ⇌ D-glucopyranose + Protein N(pi)-phospho-L-histidine | intracellular | 2.7.1.69 | BCQ_0446 or BCQ_5160 | -
Protein-N(pai)-phosphohistidine:sugar N(pai)-phosphotransferase | 2 H(+) + arbutin 6-phosphate + Protein histidine ⇌ hydroquinone O-beta-D-glucopyranoside + Protein N(pi)-phospho-L-histidine | intracellular | 2.7.1.69 | BCQ_5160 | -
Protein-N(pai)-phosphohistidine:sugar N(pai)-phosphotransferase | 2 H(+) + salicin-6-phosphate + Protein histidine ⇌ salicin + Protein N(pi)-phospho-L-histidine | intracellular | 2.7.1.69 | BCQ_5160 | -
alpha-D-Glucose 1-phosphate 1,6-phosphomutase | alpha-D-glucose 6-phosphate(2-) ⇌ alpha-D-glucose 1-phosphate(2-) | intracellular | 5.4.2.10, 5.4.2.2, 5.4.2.5, 5.4.2.6, 5.4.2.8 | BCQ_4741 or BCQ_5094 or MetaCyc_GJ7M_4728_MONOMER | -
alpha-D-Glucose 6-phosphate ketol-isomerase | alpha-D-glucose 6-phosphate(2-) ⇌ beta-D-glucose 6-phosphate(2-) | intracellular | 5.1.3.15, 5.3.1.9 | BCQ_4720 | -
D-glucose-6-phosphate aldose-ketose-isomerase | beta-D-fructofuranose 6-phosphate(2-) ⇌ beta-D-glucose 6-phosphate(2-) | intracellular | 5.3.1.9 | BCQ_4720 or MetaCyc_GJ7M_4707_MONOMER | -
ATP:beta-D-glucose 6-phosphotransferase | H(+) + beta-D-glucose 6-phosphate(2-) + ADP ⇌ beta-D-glucose + ATP | intracellular | 2.7.1.1, 2.7.1.2 | BCQ_1991 or BCQ_4048 or MetaCyc_GJ7M_4036_MONOMER | -
Polyphosphate:D-glucose 6-phosphotransferase | beta-D-glucose + an oligophosphate ⇌ an oligophosphate + beta-D-glucose 6-phosphate(2-) | intracellular | 2.7.1.63 | BCQ_1991 or BCQ_4048 | -
Polyphosphate:D-glucose 6-phosphotransferase | an oligophosphate + alpha-D-glucose ⇌ an oligophosphate + alpha-D-glucose 6-phosphate(2-) | intracellular | 2.7.1.63 | BCQ_1991 or BCQ_4048 | -
ATP:alpha-D-glucose 6-phosphotransferase | H(+) + alpha-D-glucose 6-phosphate(2-) + ADP ⇌ ATP + alpha-D-glucose | intracellular | 2.7.1.1, 2.7.1.2 | BCQ_1991 or BCQ_4048 | -
alpha-D-Glucose 6-phosphate phosphohydrolase | H2O + alpha-D-glucose 6-phosphate(2-) ⇌ phosphate + alpha-D-glucose | intracellular | 3.1.3.9 | BCQ_1991 or BCQ_4048 | -
ADP:D-glucose 6-phosphotransferase | H(+) + AMP + alpha-D-glucose 6-phosphate(2-) ⇌ ADP + alpha-D-glucose | intracellular | 2.7.1.147 | BCQ_1991 or BCQ_4048 | -
D-glucose 1-epimerase | beta-D-glucose ⇌ alpha-D-glucose | intracellular | 5.1.3.3 | - | -
Arbutin 6-phosphate glucohydrolase | H2O + arbutin 6-phosphate ⇌ hydroquinone + beta-D-glucose 6-phosphate(2-) | intracellular | 3.2.1.86 | BCQ_5031 or MetaCyc_GJ7M_5018_MONOMER | -
Salicin 6-phosphate glucohydrolase | H2O + salicin-6-phosphate ⇌ salicyl alcohol + beta-D-glucose 6-phosphate(2-) | intracellular | 3.2.1.86 | BCQ_5031 or MetaCyc_GJ7M_5018_MONOMER | -
ADP:D-glucose 6-phosphotransferase | H(+) + AMP + beta-D-glucose 6-phosphate(2-) ⇌ beta-D-glucose + ADP | intracellular | 2.7.1.147 | BCQ_1991 or BCQ_4048 | -
ADP:D-fructose-6-phosphate 1-phosphotransferase | H(+) + AMP + D-fructofuranose 1,6-bisphosphate(4-) ⇌ ADP + beta-D-fructofuranose 6-phosphate(2-) | intracellular | 2.7.1.146 | BCQ_4403 or BCQ_4780 or BCQ_5173 | -
3-phospho-D-glycerate 1,2-phosphomutase | H(+) + 2,3-bisphosphonato-D-glycerate(5-) ⇌ 3-phosphonato-D-glyceroyl phosphate(4-) | intracellular | 5.4.2.1, 5.4.2.4 | MetaCyc_GJ7M_2393_MONOMER or MetaCyc_GJ7M_4928_MONOMER | -

Subsystem: Glycolysis / Gluconeogenesis